# Metabolic pathways - Persicimonas caeni (part 6 of 7)
KEGG pathway pcay01100
Organism: Persicimonas caeni (Prokaryotes > Bacteria > Deltaproteobacteria > Persicimonas)
Projected from a reference pathway through KEGG orthologs, so not all of it need apply to this organism.

## Further reactions
  Hypoxanthine <=> Deoxyinosine. Deoxyinosine + Orthophosphate <=> Hypoxanthine + 2-Deoxy-D-ribose 1-phosphate (R02748, EC 2.4.2.1). Catalysed by purine-nucleoside phosphorylase: FRD00_07980; purine-nucleoside phosphorylase: FRD00_10470.
  IMP <=> Hypoxanthine. IMP + Diphosphate <=> Hypoxanthine + 5-Phospho-alpha-D-ribose 1-diphosphate (R01132, EC 2.4.2.8). Catalysed by hypoxanthine phosphoribosyltransferase: hpt.
  all-trans-Neurosporene <=> Chloroxanthin. all-trans-Neurosporene + H2O <=> Chloroxanthin (R07532, EC 4.2.1.131). Catalysed by carotenoid 1,2-hydratase: FRD00_10885.
  Chloroxanthin <=> Demethylspheroidene (R07534, EC 1.3.99.27). Catalysed by 1-hydroxycarotenoid 3,4-desaturase: crtI.
  Spheroidene <=> Hydroxyspheroidene. Spheroidene + H2O <=> Hydroxyspheroidene (R07536, EC 4.2.1.131). Catalysed by carotenoid 1,2-hydratase: FRD00_10885.
  Spheroidenone <=> Hydroxyspheroidenone. Spheroidenone + H2O <=> Hydroxyspheroidenone (R07539, EC 4.2.1.131). Catalysed by carotenoid 1,2-hydratase: FRD00_10885.
  Dimethylallyl diphosphate <=> tRNA containing 6-isopentenyladenosine. Dimethylallyl diphosphate + tRNA adenine <=> Diphosphate + tRNA containing 6-isopentenyladenosine (R01122, EC 2.5.1.75). Catalysed by tRNA dimethylallyltransferase: miaA (FRD00_25820).
  3-Methyl-2-oxobutanoic acid <=> L-Valine. L-Valine + H2O + NAD+ <=> 3-Methyl-2-oxobutanoic acid + Ammonia + NADH + H+ (R01434, EC 1.4.1.9). Catalysed by leucine dehydrogenase: FRD00_21620, FRD00_23530.
  3-Methyl-2-oxobutanoic acid <=> [Dihydrolipoyllysine-residue (2-methylpropanoyl)transferase] S-(2-methylpropanoyl)dihydrolipoyllysine. 3-Methyl-2-oxobutanoic acid + Enzyme N6-(lipoyl)lysine <=> [Dihydrolipoyllysine-residue (2-methylpropanoyl)transferase] S-(2-methylpropanoyl)dihydrolipoyllysine + CO2 (R01701, EC 1.2.4.4). Catalysed by 2-oxoisovalerate dehydrogenase E1 component: FRD00_24330.
  2-Oxobutanoate <=> 2-(alpha-Hydroxypropyl)thiamine diphosphate. 2-Oxobutanoate + Thiamin diphosphate <=> 2-(alpha-Hydroxypropyl)thiamine diphosphate + CO2 (R10996, EC 1.2.4.4). Catalysed by 2-oxoisovalerate dehydrogenase E1 component: FRD00_24330.
  2-(alpha-Hydroxypropyl)thiamine diphosphate <=> Enzyme N6-(S-propyldihydrolipoyl)lysine. 2-(alpha-Hydroxypropyl)thiamine diphosphate + Enzyme N6-(lipoyl)lysine <=> Enzyme N6-(S-propyldihydrolipoyl)lysine + Thiamin diphosphate (R10997, EC 1.2.4.4). Catalysed by 2-oxoisovalerate dehydrogenase E1 component: FRD00_24330.
  (S)-3-Methyl-2-oxopentanoic acid <=> L-Isoleucine. L-Isoleucine + NAD+ + H2O <=> (S)-3-Methyl-2-oxopentanoic acid + Ammonia + NADH + H+ (R02196, EC 1.4.1.9). Catalysed by leucine dehydrogenase: FRD00_21620, FRD00_23530.
  (S)-3-Methyl-2-oxopentanoic acid <=> [Dihydrolipoyllysine-residue (2-methylpropanoyl)transferase] S-(2-methylbutanoyl)dihydrolipoyllysine. (S)-3-Methyl-2-oxopentanoic acid + Enzyme N6-(lipoyl)lysine <=> [Dihydrolipoyllysine-residue (2-methylpropanoyl)transferase] S-(2-methylbutanoyl)dihydrolipoyllysine + CO2 (R04225, EC 1.2.4.4). Catalysed by 2-oxoisovalerate dehydrogenase E1 component: FRD00_24330.
  D-Fructose <=> D-Fructose 6-phosphate. ATP + D-Fructose <=> ADP + D-Fructose 6-phosphate (R00760, EC 2.7.1.4). Catalysed by fructokinase: FRD00_20060.
  D-Fructose 1-phosphate <=> Glycerone phosphate. D-Fructose 1-phosphate <=> Glycerone phosphate + D-Glyceraldehyde (R02568, EC 4.1.2.13). Catalysed by fructose-bisphosphate aldolase, class I: FRD00_21955.
  beta-D-Glucose <=> beta-D-Glucose 6-phosphate. ATP + beta-D-Glucose <=> ADP + beta-D-Glucose 6-phosphate (R01600, EC 2.7.1.2). Catalysed by glucokinase: FRD00_15035.
  CTP <=> CMP. CTP + H2O <=> CMP + Diphosphate (R00515, EC 3.6.1.9, 3.6.1.-). Catalysed by nucleoside triphosphate diphosphatase: FRD00_29020; nucleoside triphosphate pyrophosphatase: FRD00_28195.
  CMP <=> Cytidine. CMP + H2O <=> Cytidine + Orthophosphate (R00511, EC 3.1.3.5). Catalysed by 5'-nucleotidase: FRD00_20055; 5'/3'-nucleotidase: surE.
  Cytidine <=> Uridine. Cytidine + H2O <=> Uridine + Ammonia (R01878, EC 3.5.4.5). Catalysed by cytidine deaminase: FRD00_05230, FRD00_07975.
  Cytidine <=> Cytosine. Cytidine + Orthophosphate <=> Cytosine + alpha-D-Ribose 1-phosphate (R02296, EC 2.4.2.2). Catalysed by pyrimidine-nucleoside phosphorylase: FRD00_10060.
  CMP <=> Cytidine. ATP + Cytidine <=> ADP + CMP (R00513, EC 2.7.1.48). Catalysed by uridine kinase: FRD00_23225.
  CMP <=> Cytidine. UTP + Cytidine <=> UDP + CMP (R00516). Catalysed by uridine kinase: FRD00_23225.
  CMP <=> Cytidine. GTP + Cytidine <=> GDP + CMP (R00517, EC 2.7.1.48). Catalysed by uridine kinase: FRD00_23225.
  CMP <=> Cytidine. dATP + Cytidine <=> dADP + CMP (R01548). Catalysed by uridine kinase: FRD00_23225.
  CMP <=> Cytidine. dGTP + Cytidine <=> dGDP + CMP (R02091). Catalysed by uridine kinase: FRD00_23225.
  CMP <=> Cytidine. dCTP + Cytidine <=> dCDP + CMP (R02371). Catalysed by uridine kinase: FRD00_23225.
  CMP <=> Cytidine. dUTP + Cytidine <=> dUDP + CMP (R02372). Catalysed by uridine kinase: FRD00_23225.
  CDP <=> CMP. ATP + CMP <=> ADP + CDP (R00512, EC 2.7.4.25). Catalysed by CMP/dCMP kinase: FRD00_25830.
  CTP <=> dCTP. dCTP + Thioredoxin disulfide + H2O <=> CTP + Thioredoxin (R02022, EC 1.17.4.2). Catalysed by ribonucleoside-triphosphate reductase (thioredoxin): FRD00_17445.
  dCTP <=> dUTP. dCTP + H2O <=> dUTP + Ammonia (R02325, EC 3.5.4.13). Catalysed by dCTP deaminase: FRD00_19290.
  dUTP <=> UTP. dUTP + Thioredoxin disulfide + H2O <=> UTP + Thioredoxin (R02023, EC 1.17.4.2). Catalysed by ribonucleoside-triphosphate reductase (thioredoxin): FRD00_17445.
  dUDP <=> dUMP. ATP + dUMP <=> ADP + dUDP (R02098, EC 2.7.4.9). Catalysed by dTMP kinase: tmk.
  dUMP <=> dCMP. dCMP + H2O <=> dUMP + Ammonia (R01663, EC 3.5.4.12). Catalysed by dCMP deaminase: FRD00_01370.
  L-Lysine <=> (3S)-3,6-Diaminohexanoate (R00461, EC 5.4.3.2). Catalysed by lysine 2,3-aminomutase: FRD00_04340, FRD00_14815.
  (3S)-3,6-Diaminohexanoate <=> (3S,5S)-3,5-Diaminohexanoate (R03275, EC 5.4.3.3). Catalysed by beta-lysine 5,6-aminomutase alpha subunit: FRD00_11200; beta-lysine 5,6-aminomutase beta subunit: FRD00_21455.
  (3S,5S)-3,5-Diaminohexanoate <=> (S)-5-Amino-3-oxohexanoic acid. (3S,5S)-3,5-Diaminohexanoate + H2O + NAD+ <=> (S)-5-Amino-3-oxohexanoic acid + Ammonia + NADH + H+ (R03349, EC 1.4.1.11). Catalysed by L-erythro-3,5-diaminohexanoate dehydrogenase: FRD00_14910.
  (S)-5-Amino-3-oxohexanoic acid <=> L-3-Aminobutyryl-CoA. (S)-5-Amino-3-oxohexanoic acid + Acetyl-CoA <=> L-3-Aminobutyryl-CoA + Acetoacetate (R10564, EC 2.3.1.247). Catalysed by 3-keto-5-aminohexanoate cleavage enzyme: FRD00_14095, FRD00_15175.
  L-3-Aminobutyryl-CoA <=> Crotonoyl-CoA. L-3-Aminobutyryl-CoA <=> Crotonoyl-CoA + Ammonia (R03030, EC 4.3.1.14). Catalysed by 3-aminobutyryl-CoA ammonia-lyase: FRD00_15180.
  D-Lysine <=> 6-Amino-2-oxohexanoate. D-Lysine + 2-Oxo acid <=> 6-Amino-2-oxohexanoate + D-Amino acid (R02851, EC 2.6.1.21). Catalysed by D-alanine transaminase: FRD00_26645.
  D-Lysine <=> (2R,5S)-2,5-Diaminohexanoate (R02852, EC 5.4.3.3). Catalysed by beta-lysine 5,6-aminomutase alpha subunit: FRD00_11200; beta-lysine 5,6-aminomutase beta subunit: FRD00_21455.
  L-Serine <=> L-Cysteine. L-Serine + Hydrogen sulfide <=> L-Cysteine + H2O (R00891, EC 4.2.1.22). Catalysed by cystathionine beta-synthase: FRD00_20940.
  L-Serine <=> 5,10-Methylenetetrahydromethanopterin. L-Serine + 5,6,7,8-Tetrahydromethanopterin <=> 5,10-Methylenetetrahydromethanopterin + Glycine + H2O (R09099, EC 2.1.2.1). Catalysed by glycine hydroxymethyltransferase: FRD00_27300.
  N-Acetyl-D-glucosamine <=> N-Acetyl-alpha-D-glucosamine 1-phosphate. N-Acetyl-D-glucosamine + ATP <=> N-Acetyl-alpha-D-glucosamine 1-phosphate + ADP (R08968, EC 2.7.1.162, 2.7.1.-). Catalysed by N-acetylmuramate 1-kinase: FRD00_09300.
  Chitobiose <=> N-Acetyl-D-glucosamine. Chitobiose + H2O <=> 2 N-Acetyl-D-glucosamine (R00022, EC 3.2.1.52). Catalysed by beta-N-acetylhexosaminidase: nagZ (FRD00_04570).
  Uroporphyrinogen I <=> Coproporphyrinogen I. Uroporphyrinogen I <=> Coproporphyrinogen I + 4 CO2 (R04972, EC 4.1.1.37). Catalysed by uroporphyrinogen decarboxylase: FRD00_26905.
  Heme <=> Heme O. Heme + H2O + trans,trans-Farnesyl diphosphate <=> Heme O + Diphosphate (R07411, EC 2.5.1.141). Catalysed by heme o synthase: FRD00_03605, cyoE (FRD00_05315).
  Heme O <=> Heme A. Heme O + H2O + 2 Acceptor <=> Heme A + 2 Reduced acceptor (R07412, EC 1.17.99.9). Catalysed by heme a synthase: FRD00_26045.
  Hydroxyproline <=> L-1-Pyrroline-3-hydroxy-5-carboxylate. Hydroxyproline + NAD+ <=> L-1-Pyrroline-3-hydroxy-5-carboxylate + NADH + H+ (R03291, EC 1.5.1.2). Catalysed by pyrroline-5-carboxylate reductase: FRD00_28205.
  Hydroxyproline <=> L-1-Pyrroline-3-hydroxy-5-carboxylate. Hydroxyproline + NADP+ <=> L-1-Pyrroline-3-hydroxy-5-carboxylate + NADPH + H+ (R03293, EC 1.5.1.2). Catalysed by pyrroline-5-carboxylate reductase: FRD00_28205.
  alpha-D-Ribose 1-phosphate <=> D-Ribose 5-phosphate (R01057, EC 5.4.2.2, 5.4.2.7). Catalysed by phosphopentomutase: FRD00_19030; phosphomannomutase / phosphoglucomutase: FRD00_18935.
  UMP <=> UTP. UTP + H2O <=> UMP + Diphosphate (R00662, EC 3.6.1.9, 3.6.1.-). Catalysed by nucleoside triphosphate diphosphatase: FRD00_29020; nucleoside triphosphate pyrophosphatase: FRD00_28195.
  UMP <=> Uridine. UMP + H2O <=> Uridine + Orthophosphate (R00963, EC 3.1.3.5). Catalysed by 5'-nucleotidase: FRD00_20055; 5'/3'-nucleotidase: surE.
  UMP <=> Uracil. UMP + Diphosphate <=> Uracil + 5-Phospho-alpha-D-ribose 1-diphosphate (R00966, EC 2.4.2.9). Catalysed by uracil phosphoribosyltransferase: FRD00_28830.
  UMP <=> Uridine. UTP + Uridine <=> UDP + UMP (R00967). Catalysed by uridine kinase: FRD00_23225.
  UMP <=> Uridine. GTP + Uridine <=> GDP + UMP (R00968, EC 2.7.1.48). Catalysed by uridine kinase: FRD00_23225.
  UMP <=> Uridine. ITP + Uridine <=> IDP + UMP (R00970). Catalysed by uridine kinase: FRD00_23225.
  UMP <=> Uridine. dGTP + Uridine <=> dGDP + UMP (R01880). Catalysed by uridine kinase: FRD00_23225.
  UMP <=> Uridine. dTTP + Uridine <=> dTDP + UMP (R02097). Catalysed by uridine kinase: FRD00_23225.
  UMP <=> Uridine. dCTP + Uridine <=> dCDP + UMP (R02327). Catalysed by uridine kinase: FRD00_23225.
  UMP <=> Uridine. dUTP + Uridine <=> dUDP + UMP (R02332). Catalysed by uridine kinase: FRD00_23225.
  Riboflavin <=> FMN. FMN + H2O <=> Riboflavin + Orthophosphate (R00548, EC 3.1.3.2). Catalysed by tartrate-resistant acid phosphatase type 5: FRD00_06115.
  Thiamin diphosphate <=> Thiamin monophosphate. Thiamin diphosphate + H2O <=> Thiamin monophosphate + Orthophosphate (R00615, EC 3.6.1.-). Catalysed by ribosome biogenesis GTPase / thiamine phosphate phosphatase: rsgA.
  Thiamin diphosphate <=> Thiamin triphosphate. Thiamin diphosphate + ADP <=> Thiamin triphosphate + AMP (R11319, EC 2.7.4.3). Catalysed by adenylate kinase: FRD00_18495.
  Inositol 1-phosphate <=> myo-Inositol. Inositol 1-phosphate + H2O <=> myo-Inositol + Orthophosphate (R01185, EC 3.1.3.25). Catalysed by myo-inositol-1(or 4)-monophosphatase: FRD00_00400.
  2-Polyprenyl-6-methoxy-1,4-benzoquinone <=> 2-Polyprenyl-3-methyl-6-methoxy-1,4-benzoquinone. 2-Polyprenyl-6-methoxy-1,4-benzoquinone + S-Adenosyl-L-methionine <=> 2-Polyprenyl-3-methyl-6-methoxy-1,4-benzoquinone + S-Adenosyl-L-homocysteine (R08774). Catalysed by demethylmenaquinone methyltransferase / 2-methoxy-6-polyprenyl-1,4-benzoquinol methylase: ubiE.
  Links Ubiquinol and Ubiquinone. 2 Ubiquinol + Oxygen + 4 H+ <=> 2 Ubiquinone + 2 H2O + 4 H+ (R11325, EC 7.1.1.7). Catalysed by cytochrome bd ubiquinol oxidase subunit I: FRD00_21640; cytochrome bd ubiquinol oxidase subunit II: FRD00_21635.
  meso-2,6-Diaminoheptanedioate <=> UDP-N-acetylmuramoyl-L-alanyl-gamma-D-glutamyl-meso-2,6-diaminopimelate. ATP + UDP-N-acetylmuramoyl-L-alanyl-D-glutamate + meso-2,6-Diaminoheptanedioate <=> ADP + Orthophosphate + UDP-N-acetylmuramoyl-L-alanyl-gamma-D-glutamyl-meso-2,6-diaminopimelate (R02788, EC 6.3.2.13). Catalysed by UDP-N-acetylmuramoyl-L-alanyl-D-glutamate--2,6-diaminopimelate ligase: FRD00_29720.
  UDP-N-acetylmuramoyl-L-alanyl-gamma-D-glutamyl-meso-2,6-diaminopimelate <=> UDP-N-acetylmuramoyl-L-alanyl-D-glutamyl-6-carboxy-L-lysyl-D-alanyl-D-alanine. ATP + UDP-N-acetylmuramoyl-L-alanyl-gamma-D-glutamyl-meso-2,6-diaminopimelate + D-Alanyl-D-alanine <=> ADP + Orthophosphate + UDP-N-acetylmuramoyl-L-alanyl-D-glutamyl-6-carboxy-L-lysyl-D-alanyl-D-alanine (R04617, EC 6.3.2.10). Catalysed by Alr-MurF fusion protein: alr (FRD00_13060); UDP-N-acetylmuramoyl-tripeptide--D-alanyl-D-alanine ligase: murF (FRD00_29715).
  UDP-N-acetylmuramoyl-L-alanyl-D-glutamyl-6-carboxy-L-lysyl-D-alanyl-D-alanine <=> Undecaprenyl-diphospho-N-acetylmuramoyl-L-alanyl-D-glutamyl-meso-2,6-diaminopimeloyl-D-alanyl-D-alanine. UDP-N-acetylmuramoyl-L-alanyl-D-glutamyl-6-carboxy-L-lysyl-D-alanyl-D-alanine + di-trans,poly-cis-Undecaprenyl phosphate <=> UMP + Undecaprenyl-diphospho-N-acetylmuramoyl-L-alanyl-D-glutamyl-meso-2,6-diaminopimeloyl-D-alanyl-D-alanine (R05630, EC 2.7.8.13). Catalysed by phospho-N-acetylmuramoyl-pentapeptide-transferase: FRD00_29710.
  Undecaprenyl-diphospho-N-acetylmuramoyl-L-alanyl-D-glutamyl-meso-2,6-diaminopimeloyl-D-alanyl-D-alanine <=> Undecaprenyl-diphospho-N-acetylmuramoyl-(N-acetylglucosamine)-L-alanyl-D-glutamyl-meso-2,6-diaminopimeloyl-D-alanyl-D-alanine. Undecaprenyl-diphospho-N-acetylmuramoyl-L-alanyl-D-glutamyl-meso-2,6-diaminopimeloyl-D-alanyl-D-alanine + UDP-N-acetyl-alpha-D-glucosamine <=> Undecaprenyl-diphospho-N-acetylmuramoyl-(N-acetylglucosamine)-L-alanyl-D-glutamyl-meso-2,6-diaminopimeloyl-D-alanyl-D-alanine + UDP (R05032, EC 2.4.1.227). Catalysed by UDP-N-acetylglucosamine--N-acetylmuramyl-(pentapeptide) pyrophosphoryl-undecaprenol N-acetylglucosamine transferase: murG (FRD00_29700).
  UDP-glucose <=> D-Glucose 1-phosphate. UDP-glucose + H2O <=> UMP + D-Glucose 1-phosphate (R00287, EC 3.6.1.9). Catalysed by nucleoside triphosphate diphosphatase: FRD00_29020.
  Sucrose <=> D-Glucose + D-Fructose. Sucrose + H2O <=> D-Fructose + D-Glucose (R00801, EC 3.2.1.20). Catalysed by alpha-glucosidase: FRD00_07355.
  alpha,alpha-Trehalose <=> D-Glucose. alpha,alpha-Trehalose + H2O <=> 2 D-Glucose (R00010, EC 3.2.1.28). Catalysed by alpha,alpha-trehalase: FRD00_24760.
  UDP-glucose <=> alpha,alpha'-Trehalose 6-phosphate. UDP-glucose + alpha-D-Glucose 6-phosphate <=> UDP + alpha,alpha'-Trehalose 6-phosphate (R02737, EC 2.4.1.15). Catalysed by trehalose 6-phosphate synthase/phosphatase: FRD00_23695, FRD00_29285.
  alpha,alpha'-Trehalose 6-phosphate <=> alpha,alpha-Trehalose. alpha,alpha'-Trehalose 6-phosphate + H2O <=> alpha,alpha-Trehalose + Orthophosphate (R02778, EC 3.1.3.12). Catalysed by trehalose 6-phosphate phosphatase: otsB (FRD00_05930); trehalose 6-phosphate synthase/phosphatase: FRD00_23695, FRD00_29285.
  Cellobiose <=> D-Glucose. Cellobiose + H2O <=> 2 D-Glucose (R00306, EC 3.2.1.21). Catalysed by beta-glucosidase: FRD00_24565.
  Cellodextrin <=> Cellobiose. Cellodextrin + (n-2) H2O <=> (n-2) D-Glucose + Cellobiose (R02887, EC 3.2.1.21). Catalysed by beta-glucosidase: FRD00_24565.
  beta-D-Glucoside <=> D-Glucose. beta-D-Glucoside + H2O <=> D-Glucose + ROH (R03527, EC 3.2.1.21). Catalysed by beta-glucosidase: FRD00_24565.
  D-Glucuronolactone <=> D-Glucarate. D-Glucuronolactone + NAD+ + 2 H2O <=> D-Glucarate + NADH + H+ (R02957, EC 1.2.1.3). Catalysed by aldehyde dehydrogenase (NAD+): FRD00_14620.
  O-Succinyl-L-homoserine <=> 2-Oxobutanoate. O-Succinyl-L-homoserine + H2O <=> 2-Oxobutanoate + Succinate + Ammonia (R00999, EC 2.5.1.48). Catalysed by cystathionine gamma-synthase: FRD00_08455.
  O-Succinyl-L-homoserine <=> L-Homocysteine. O-Succinyl-L-homoserine + Hydrogen sulfide <=> L-Homocysteine + Succinate (R01288, EC 2.5.1.48). Catalysed by cystathionine gamma-synthase: FRD00_08455.
  Toluate <=> cis-1,2-Dihydroxy-4-methylcyclohexa-3,5-diene-1-carboxylate. Toluate + Oxygen + NADPH + H+ <=> cis-1,2-Dihydroxy-4-methylcyclohexa-3,5-diene-1-carboxylate + NADP+ (R05291, EC 1.14.12.-). Catalysed by benzoate/toluate 1,2-dioxygenase subunit beta: FRD00_29870.
  Indole-3-acetaldehyde <=> Indole-3-acetate. Indole-3-acetaldehyde + NAD+ + H2O <=> Indole-3-acetate + NADH + H+ (R02678, EC 1.2.1.3). Catalysed by aldehyde dehydrogenase (NAD+): FRD00_14620.
  (Indol-3-yl)acetamide <=> Indole-3-acetate. (Indol-3-yl)acetamide + H2O <=> Indole-3-acetate + Ammonia (R03096, EC 3.5.1.4). Catalysed by amidase: FRD00_01015, FRD00_18200.
  L-Formylkynurenine <=> Formylanthranilate. L-Formylkynurenine + H2O <=> Formylanthranilate + L-Alanine (R03936, EC 3.7.1.3). Catalysed by kynureninase: kynU.
  Anthranilate <=> L-Kynurenine. L-Kynurenine + H2O <=> Anthranilate + L-Alanine (R00987, EC 3.7.1.3). Catalysed by kynureninase: kynU.
  3-Hydroxyanthranilate <=> Cinnavalininate. 2 3-Hydroxyanthranilate + 4 Oxygen <=> Cinnavalininate + 2 Superoxide + 2 Hydrogen peroxide + 2 H+ (R02670, EC 1.11.1.21). Catalysed by catalase-peroxidase: katG.
  Nicotinate D-ribonucleotide <=> Nicotinate. Nicotinate D-ribonucleotide + Diphosphate + ADP + Orthophosphate <=> Nicotinate + 5-Phospho-alpha-D-ribose 1-diphosphate + ATP + H2O + H+ (R01724, EC 6.3.4.21). Catalysed by nicotinate phosphoribosyltransferase: FRD00_19695, FRD00_23245.
  Nicotinate <=> Nicotinamide. Nicotinamide + H2O <=> Nicotinate + Ammonia (R01268, EC 3.5.1.19). Catalysed by nicotinamidase/pyrazinamidase: pncA (FRD00_07715).
  Nicotinate D-ribonucleotide <=> Deamino-NAD+. Deamino-NAD+ + H2O <=> AMP + Nicotinate D-ribonucleotide (R03004, EC 3.6.1.9). Catalysed by nucleoside triphosphate diphosphatase: FRD00_29020.
  Nicotinate D-ribonucleotide <=> Nicotinate D-ribonucleoside. Nicotinate D-ribonucleotide + H2O <=> Nicotinate D-ribonucleoside + Orthophosphate (R03346, EC 3.1.3.5). Catalysed by 5'-nucleotidase: FRD00_20055; 5'/3'-nucleotidase: surE.
  Nicotinate D-ribonucleoside <=> Nicotinate. Nicotinate D-ribonucleoside + Orthophosphate <=> Nicotinate + alpha-D-Ribose 1-phosphate + H+ (R02295, EC 2.4.2.1). Catalysed by purine-nucleoside phosphorylase: FRD00_07980; purine-nucleoside phosphorylase: FRD00_10470.
  NAD+ <=> NADP+. ATP + NAD+ <=> ADP + NADP+ (R00104, EC 2.7.1.23). Catalysed by NAD+ kinase: FRD00_27810.
  NAD+ <=> NADP+. NADPH + NAD+ <=> NADP+ + NADH (R00112, EC 1.6.1.1). Catalysed by NAD(P) transhydrogenase: FRD00_19355.
  NAD+ <=> Nicotinamide. NAD+ + Histone N6-acetyl-L-lysine + H2O <=> Nicotinamide + Histone-L-lysine + O-Acetyl-ADP-ribose + H+ (R10633, EC 2.3.1.286). Catalysed by NAD-dependent protein deacetylase/lipoamidase sirtuin 4: FRD00_17035; NAD-dependent protein deacetylase/lipoamidase: FRD00_25510.
  NAD+ <=> Nicotinamide. NAD+ + Protein N6-acetyl-L-lysine + H2O <=> Nicotinamide + Protein lysine + O-Acetyl-ADP-ribose + H+ (R10634, EC 2.3.1.286). Catalysed by NAD-dependent protein deacetylase/lipoamidase sirtuin 4: FRD00_17035; NAD-dependent protein deacetylase/lipoamidase: FRD00_25510.
  NAD+ <=> NADP+. NADPH + NAD+ + H+ <=> NADP+ + NADH + H+ (R13176, EC 7.1.1.1). Catalysed by proton-translocating NAD(P)+ transhydrogenase subunit alpha: FRD00_00060; proton-translocating NAD(P)+ transhydrogenase subunit beta: FRD00_00065.
  dGDP <=> dGTP. dGTP + Pyruvate <=> dGDP + Phosphoenolpyruvate (R01858, EC 2.7.1.40). Catalysed by pyruvate kinase: pyk.
  dGDP <=> dGMP. ATP + dGMP <=> ADP + dGDP (R02090, EC 2.7.4.8). Catalysed by guanylate kinase: FRD00_26475.
  dCDP <=> dCMP. ATP + dCMP <=> ADP + dCDP (R01665, EC 2.7.4.25). Catalysed by CMP/dCMP kinase: FRD00_25830.
  4-Methyl-2-oxopentanoate <=> L-Leucine. L-Leucine + H2O + NAD+ <=> 4-Methyl-2-oxopentanoate + Ammonia + NADH + H+ (R01088, EC 1.4.1.9). Catalysed by leucine dehydrogenase: FRD00_21620, FRD00_23530.
  Links Enzyme N6-(lipoyl)lysine + 4-Methyl-2-oxopentanoate and [Dihydrolipoyllysine-residue (2-methylpropanoyl)transferase] S-(3-methylbutanoyl)dihydrolipoyllysine. 4-Methyl-2-oxopentanoate + Enzyme N6-(lipoyl)lysine <=> [Dihydrolipoyllysine-residue (2-methylpropanoyl)transferase] S-(3-methylbutanoyl)dihydrolipoyllysine + CO2 (R01702, EC 1.2.4.4). Catalysed by 2-oxoisovalerate dehydrogenase E1 component: FRD00_24330.
  1,4-beta-D-Mannan <=> D-Mannose. 1,4-beta-D-Mannan + (n-1) H2O <=> n D-Mannose (R01332, EC 3.2.1.78). Catalysed by mannan endo-1,4-beta-mannosidase: FRD00_24980.
  L-Alanine <=> Pyruvate. L-Alanine + NAD+ + H2O <=> Pyruvate + Ammonia + NADH + H+ (R00396, EC 1.4.1.1). Catalysed by alanine dehydrogenase: ald (FRD00_03060).
  L-Alanine <=> D-Alanine (R00401, EC 5.1.1.1). Catalysed by Alr-MurF fusion protein: alr.
  (1R,6S)-1,6-Dihydroxycyclohexa-2,4-diene-1-carboxylate <=> Benzoate. Benzoate + NADPH + H+ + Oxygen <=> (1R,6S)-1,6-Dihydroxycyclohexa-2,4-diene-1-carboxylate + NADP+ (R05622, EC 1.14.12.10). Catalysed by benzoate/toluate 1,2-dioxygenase subunit beta: FRD00_29870.
  4-Guanidinobutanamide <=> 4-Guanidinobutanoate. 4-Guanidinobutanamide + H2O <=> 4-Guanidinobutanoate + Ammonia (R03180, EC 3.5.1.4). Catalysed by amidase: FRD00_01015, FRD00_18200.
  D-Arginine <=> 5-Guanidino-2-oxopentanoate. D-Arginine + 2-Oxo acid <=> 5-Guanidino-2-oxopentanoate + D-Amino acid (R02924, EC 2.6.1.21). Catalysed by D-alanine transaminase: FRD00_26645.
  Indole <=> L-Tryptophan. L-Serine + Indole <=> L-Tryptophan + H2O (R00674, EC 4.2.1.20). Catalysed by tryptophan synthase alpha chain: trpA; tryptophan synthase beta chain: trpB, FRD00_27880; tryptophan synthase beta chain: FRD00_23760.
  Pyridoxal phosphate <=> Pyridoxamine phosphate. Pyridoxamine phosphate + H2O + Oxygen <=> Pyridoxal phosphate + Ammonia + Hydrogen peroxide (R00277, EC 1.4.3.5). Catalysed by pyridoxamine 5'-phosphate oxidase: FRD00_01680, pdxH.
  O-Phospho-L-serine <=> L-Cysteine. O-Phospho-L-serine + Hydrogen sulfide <=> L-Cysteine + Orthophosphate (R07274, EC 2.5.1.47). Catalysed by cysteine synthase: cysK, FRD00_25645.
  Tryptamine <=> Indole-3-acetaldehyde. Tryptamine + H2O + Oxygen <=> Indole-3-acetaldehyde + Ammonia + Hydrogen peroxide (R02173, EC 1.4.3.4). Catalysed by monoamine oxidase: FRD00_27645.
  Thymine <=> Thymidine. Thymidine + Orthophosphate <=> Thymine + 2-Deoxy-D-ribose 1-phosphate (R01570, EC 2.4.2.2, 2.4.2.4). Catalysed by pyrimidine-nucleoside phosphorylase: FRD00_10060; thymidine phosphorylase: FRD00_05130.
  Thymidine <=> dTMP. ATP + Thymidine <=> ADP + dTMP (R01567, EC 2.7.1.21). Catalysed by thymidine kinase: FRD00_28835.
  dTTP <=> dTMP. dTTP + H2O <=> dTMP + Diphosphate (R11323, EC 3.6.1.9, 3.6.1.-). Catalysed by nucleoside triphosphate diphosphatase: FRD00_29020; nucleoside triphosphate pyrophosphatase: FRD00_28195.
  Thymidine <=> dTMP. dTMP + H2O <=> Thymidine + Orthophosphate (R01569, EC 3.1.3.5). Catalysed by 5'-nucleotidase: FRD00_20055; 5'/3'-nucleotidase: surE.
  7,8-Diaminononanoate <=> 8-Amino-7-(carboxyamino)nonanoate. 7,8-Diaminononanoate + CO2 <=> 8-Amino-7-(carboxyamino)nonanoate (R12933, EC 6.3.3.3). Catalysed by dethiobiotin synthetase: bioD.
  3-Hydroxypimeloyl-CoA <=> 3-Oxopimeloyl-CoA. 3-Hydroxypimeloyl-CoA + NAD+ <=> 3-Oxopimeloyl-CoA + NADH + H+ (R05305, EC 1.1.1.35). Catalysed by 3-hydroxyacyl-CoA dehydrogenase / enoyl-CoA hydratase / 3-hydroxybutyryl-CoA epimerase: FRD00_08285, fadJ; 3-hydroxyacyl-CoA dehydrogenase: FRD00_04300.
  3-Oxopimeloyl-CoA <=> Glutaryl-CoA. 3-Oxopimeloyl-CoA + CoA <=> Glutaryl-CoA + Acetyl-CoA (R05586, EC 2.3.1.16). Catalysed by acetyl-CoA acyltransferase: FRD00_04305, FRD00_05585, FRD00_08315, FRD00_09625.
  Biotin <=> Biotinyl-5'-AMP. ATP + Biotin <=> Diphosphate + Biotinyl-5'-AMP (R01074, EC 6.3.4.15). Catalysed by BirA family transcriptional regulator, biotin operon repressor / biotin---[acetyl-CoA-carboxylase] ligase: FRD00_13755.
  Biotinyl-5'-AMP <=> Holo-[carboxylase]. Biotinyl-5'-AMP + Apo-[carboxylase] <=> AMP + Holo-[carboxylase] (R05145, EC 6.3.4.15). Catalysed by BirA family transcriptional regulator, biotin operon repressor / biotin---[acetyl-CoA-carboxylase] ligase: FRD00_13755.
  HCO3- <=> CO2. HCO3- + H+ <=> CO2 + H2O (R10092, EC 4.2.1.1). Catalysed by carbonic anhydrase: FRD00_20575.
  alpha-Maltose 1-phosphate <=> Amylose. alpha-Maltose 1-phosphate + Amylose(n) <=> Orthophosphate + Amylose(n+2) (R09994, EC 2.4.99.16). Catalysed by starch synthase (maltosyl-transferring): FRD00_29295.
  Starch <=> Dextrin. Starch <=> Dextrin + Maltose (R02112, EC 3.2.1.1). Catalysed by maltose alpha-D-glucosyltransferase / alpha-amylase: FRD00_07360, treS (FRD00_29300).
  Maltodextrin <=> Maltose. Maltodextrin + H2O <=> Maltose (R11262, EC 3.2.1.1). Catalysed by maltose alpha-D-glucosyltransferase / alpha-amylase: FRD00_07360, treS.
  Maltose <=> D-Glucose. Maltose + H2O <=> 2 D-Glucose (R00028, EC 3.2.1.20). Catalysed by alpha-glucosidase: FRD00_07355.
  Maltose <=> alpha,alpha-Trehalose (R01557, EC 5.4.99.16). Catalysed by maltose alpha-D-glucosyltransferase / alpha-amylase: FRD00_07360, treS.
  Maltose <=> D-Glucose. Amylose + n D-Glucose <=> n Maltose (R05196, EC 2.4.1.25). Catalysed by 4-alpha-glucanotransferase: malQ.
  S-Adenosyl-L-homocysteine <=> S-Inosyl-L-homocysteine. S-Adenosyl-L-homocysteine + H2O <=> S-Inosyl-L-homocysteine + Ammonia (R00193, EC 3.5.4.28). Catalysed by 5-methylthioadenosine/S-adenosylhomocysteine deaminase: FRD00_14320.
  6-Pyruvoyltetrahydropterin <=> 6-Lactoyl-5,6,7,8-tetrahydropterin. 6-Lactoyl-5,6,7,8-tetrahydropterin + NADP+ <=> 6-Pyruvoyltetrahydropterin + NADPH + H+ (R04285, EC 1.1.1.184). Catalysed by carbonyl reductase 1: FRD00_05770.
  7,8-Dihydrobiopterin <=> Sepiapterin. 7,8-Dihydrobiopterin + NADP+ <=> Sepiapterin + NADPH + H+ (R02975, EC 1.1.1.184). Catalysed by carbonyl reductase 1: FRD00_05770.
  Tetrahydrobiopterin <=> 4a-Hydroxytetrahydrobiopterin. L-Phenylalanine + Tetrahydrobiopterin + Oxygen <=> L-Tyrosine + 4a-Hydroxytetrahydrobiopterin (R07211, EC 1.14.16.1). Catalysed by phenylalanine-4-hydroxylase: FRD00_16920.
  4a-Hydroxytetrahydrobiopterin <=> Dihydrobiopterin. 4a-Hydroxytetrahydrobiopterin <=> Dihydrobiopterin + H2O (R04734, EC 4.2.1.96). Catalysed by 4a-hydroxytetrahydrobiopterin dehydratase: FRD00_24325.
  Tetrahydrobiopterin <=> 7,8-Dihydrobiopterin. Tetrahydrobiopterin + NADP+ <=> 7,8-Dihydrobiopterin + NADPH + H+ (R11765, EC 1.5.1.3). Catalysed by dihydrofolate reductase: FRD00_06300.
  O-Acetyl-L-serine <=> S-Sulfo-L-cysteine. O-Acetyl-L-serine + Thiosulfate <=> S-Sulfo-L-cysteine + Acetate (R03132, EC 2.5.1.144). Catalysed by S-sulfo-L-cysteine synthase (O-acetyl-L-serine-dependent): FRD00_25655.
  Naringenin 7-O-beta-D-glucoside <=> Naringin. Naringin + H2O <=> Naringenin 7-O-beta-D-glucoside + beta-L-Rhamnose (R13064, EC 3.2.1.40). Catalysed by alpha-L-rhamnosidase: FRD00_02850.
  Naringenin <=> Naringenin 7-O-beta-D-glucoside. Naringenin 7-O-beta-D-glucoside + H2O <=> Naringenin + beta-D-Glucose (R13081, EC 3.2.1.21). Catalysed by beta-glucosidase: FRD00_24565.
  Tyramine <=> 4-Hydroxyphenylacetaldehyde. Tyramine + H2O + Oxygen <=> 4-Hydroxyphenylacetaldehyde + Ammonia + Hydrogen peroxide (R02382, EC 1.4.3.4). Catalysed by monoamine oxidase: FRD00_27645.
  3,4-Dihydroanhydrorhodovibrin <=> 3',4'-Dihydrorhodovibrin. 3,4-Dihydroanhydrorhodovibrin + H2O <=> 3',4'-Dihydrorhodovibrin (R07528, EC 4.2.1.131). Catalysed by carotenoid 1,2-hydratase: FRD00_10885.
  (S)-4-Hydroxymandelonitrile <=> Dhurrin. Dhurrin + H2O <=> (S)-4-Hydroxymandelonitrile + beta-D-Glucose (R10035, EC 3.2.1.21). Catalysed by beta-glucosidase: FRD00_24565.
  Sphinganine 1-phosphate <=> Ethanolamine phosphate. Sphinganine 1-phosphate <=> Ethanolamine phosphate + Hexadecanal (R02464, EC 4.1.2.27). Catalysed by sphinganine-1-phosphate aldolase: FRD00_07615.
  Sphinganine <=> Dihydroceramide. Dihydroceramide + H2O <=> Fatty acid + Sphinganine (R06518, EC 3.5.1.23). Catalysed by neutral ceramidase: FRD00_12185.
  Phytosphingosine <=> Phytoceramide. Phytoceramide + H2O <=> Fatty acid + Phytosphingosine (R06528, EC 3.5.1.23). Catalysed by neutral ceramidase: FRD00_12185.
  Galactosylceramide <=> Sulfatide. Sulfatide + H2O <=> Galactosylceramide + Sulfate (R04856, EC 3.1.6.1). Catalysed by arylsulfatase: FRD00_07775, FRD00_27270.
  Molybdoenzyme molybdenum cofactor <=> Guanylyl molybdenum cofactor. Molybdoenzyme molybdenum cofactor + GTP <=> Guanylyl molybdenum cofactor + Diphosphate (R11581, EC 2.7.7.77). Catalysed by molybdenum cofactor guanylyltransferase: FRD00_05410.
  Molybdoenzyme molybdenum cofactor <=> Cytidylyl molybdenum cofactor. Molybdoenzyme molybdenum cofactor + CTP <=> Cytidylyl molybdenum cofactor + Diphosphate (R11582, EC 2.7.7.76). Catalysed by molybdenum cofactor cytidylyltransferase: FRD00_01070.
  Dopamine <=> 3,4-Dihydroxyphenylacetaldehyde. Dopamine + H2O + Oxygen <=> 3,4-Dihydroxyphenylacetaldehyde + Ammonia + Hydrogen peroxide (R04300, EC 1.4.3.4). Catalysed by monoamine oxidase: FRD00_27645.
  3-Methoxytyramine <=> 3-Methoxy-4-hydroxyphenylacetaldehyde. 3-Methoxytyramine + H2O + Oxygen <=> 3-Methoxy-4-hydroxyphenylacetaldehyde + Hydrogen peroxide + Ammonia (R04890, EC 1.4.3.4). Catalysed by monoamine oxidase: FRD00_27645.
  Propanoate <=> Propanoyl-CoA. ATP + Propanoate + CoA <=> AMP + Diphosphate + Propanoyl-CoA (R00925, EC 6.2.1.1). Catalysed by acetyl-CoA synthetase: acs, FRD00_22680, acsA.
  Propanoate <=> Propanoyl phosphate. ATP + Propanoate <=> ADP + Propanoyl phosphate (R01353, EC 2.7.2.1). Catalysed by acetate kinase: FRD00_10815.
  D-Tagatose 6-phosphate <=> D-Tagatose 1,6-bisphosphate. D-Tagatose 6-phosphate + ATP <=> D-Tagatose 1,6-bisphosphate + ADP (R03236, EC 2.7.1.11). Catalysed by ATP-dependent phosphofructokinase / diphosphate-dependent phosphofructokinase: FRD00_04805, FRD00_06515.
  myo-Inositol 4-phosphate <=> myo-Inositol. myo-Inositol 4-phosphate + H2O <=> myo-Inositol + Orthophosphate (R01186, EC 3.1.3.25). Catalysed by myo-inositol-1(or 4)-monophosphatase: FRD00_00400.
  1D-myo-Inositol 3-phosphate <=> CDP-1L-myo-inositol. CTP + 1D-myo-Inositol 3-phosphate <=> Diphosphate + CDP-1L-myo-inositol (R09669, EC 2.7.7.74). Catalysed by 1L-myo-inositol 1-phosphate cytidylyltransferase: FRD00_21750; 1L-myo-inositol 1-phosphate cytidylyltransferase / CDP-L-myo-inositol myo-inositolphosphotransferase: FRD00_02815.
  CDP-1L-myo-inositol <=> Bis(1L-myo-inositol)-3,1'-phosphate 1-phosphate. CDP-1L-myo-inositol + 1D-myo-Inositol 3-phosphate <=> CMP + Bis(1L-myo-inositol)-3,1'-phosphate 1-phosphate (R09670, EC 2.7.8.34). Catalysed by 1L-myo-inositol 1-phosphate cytidylyltransferase / CDP-L-myo-inositol myo-inositolphosphotransferase: FRD00_02815.
  4-Aminobutyraldehyde <=> 4-Aminobutanoate. 4-Aminobutyraldehyde + NADP+ + H2O <=> 4-Aminobutanoate + NADPH + H+ (R01986, EC 1.2.1.3). Catalysed by aldehyde dehydrogenase (NAD+): FRD00_14620.
  4-Aminobutyraldehyde <=> 4-Aminobutanoate. 4-Aminobutyraldehyde + NAD+ + H2O <=> 4-Aminobutanoate + NADH + H+ (R02549, EC 1.2.1.3). Catalysed by aldehyde dehydrogenase (NAD+): FRD00_14620.
  L-Noradrenaline <=> 3,4-Dihydroxymandelaldehyde. L-Noradrenaline + H2O + Oxygen <=> 3,4-Dihydroxymandelaldehyde + Ammonia + Hydrogen peroxide (R02532, EC 1.4.3.4). Catalysed by monoamine oxidase: FRD00_27645.
  3,4-Dihydroxymandelaldehyde <=> L-Adrenaline. L-Adrenaline + H2O + Oxygen <=> 3,4-Dihydroxymandelaldehyde + Methylamine + Hydrogen peroxide (R02919, EC 1.4.3.4). Catalysed by monoamine oxidase: FRD00_27645.
